Lactobacillus aviarius strain UMNLAv76 (Tjmoutinho/Lactobacillus): Terpenoid backbone biosynthesis
Organism: Ligilactobacillus aviarius
9 reactions and 8 genes.
The model file names no subsystems; reactions are grouped by the subsystem or pathway that their identifiers have in BiGG, VMH, KEGG or MetaCyc, so a group may be only a fragment of its pathway.

reaction | equation | compartment | EC | gene rule | PMID
rxn01607_c: ATP:(R)-mevalonate 5-phosphotransferase | ATP + Mevalonic acid <=> ADP + H+ + 5-phosphomevalonate | cytosol | 2.7.1.36 | 1606__SBML_DOTASBML_DOT__peg_._139 or 1606__SBML_DOTASBML_DOT__peg_._1377 | -
rxn02322_c: ATP:(R)-5-phosphomevalonate phosphotransferase | ATP + H+ + 5-phosphomevalonate <=> ADP + 5-diphosphomevalonate | cytosol | 2.7.4.2 | 1606__SBML_DOTASBML_DOT__peg_._137 | -
rxn00829_c: ATP:(R)-5-diphosphomevalonate carboxy-lyase (adding ATP; isopentenyl-diphosphate-forming) | ATP + 5-diphosphomevalonate => ADP + Phosphate + CO2 + Isopentenyldiphosphate | cytosol | 4.1.1.33 | 1606__SBML_DOTASBML_DOT__peg_._138 | -
rxn00830_c: Isopentenyl-diphosphate delta3-delta2-isomerase | Isopentenyldiphosphate <=> DMAPP | cytosol | 5.3.3.2 | 1606__SBML_DOTASBML_DOT__peg_._136 | -
rxn01213_c: Dimethylallyl-diphosphate:isopentenyl-diphosphate | Isopentenyldiphosphate + DMAPP => PPi + H+ + Geranyldiphosphate | cytosol | 2.5.1.1 | 1606__SBML_DOTASBML_DOT__peg_._111 | -
rxn01466_c: Geranyl-diphosphate:isopentenyl-diphosphate geranyltrans-transferase | Isopentenyldiphosphate + Geranyldiphosphate => PPi + H+ + Farnesyldiphosphate | cytosol | 2.5.1.10 | 1606__SBML_DOTASBML_DOT__peg_._111 or 1606__SBML_DOTASBML_DOT__peg_._111 | -
rxn09345_c: Undecaprenyl diphosphate synthase | 8 Isopentenyldiphosphate + Farnesyldiphosphate <=> 8 PPi + 8 H+ + Bactoprenyl diphosphate | cytosol | 2.5.1.31 | 1606__SBML_DOTASBML_DOT__peg_._570 | -
rxn13477_c: (2E,6E)-farnesyl-diphosphate:isopentenyl-diphosphate farnesyltranstransferase (adding 3 isopentenyl units) | 3 Isopentenyldiphosphate + Farnesyldiphosphate => 3 PPi + 3 H+ + all-trans-Hexaprenyl diphosphate | cytosol | 2.5.1.83 | - | -
rxn01500_c: (R)-Mevalonate:NAD+ oxidoreductase (CoA-acetylating) | 2 NAD + CoA + Mevalonic acid <=> 2 NADH + 2 H+ + HMG-CoA | cytosol | 1.1.1.88 | 1606__SBML_DOTASBML_DOT__peg_._250 | -

Genes: 1606__SBML_DOTASBML_DOT__peg_._136, 1606__SBML_DOTASBML_DOT__peg_._138, 1606__SBML_DOTASBML_DOT__peg_._139, 1606__SBML_DOTASBML_DOT__peg_._1377, 1606__SBML_DOTASBML_DOT__peg_._250, 1606__SBML_DOTASBML_DOT__peg_._111, 1606__SBML_DOTASBML_DOT__peg_._137, 1606__SBML_DOTASBML_DOT__peg_._570